One subsystem of Escherichia_coli (ChildrenGutMicrobialGEMs), a genome-scale metabolic model of Escherichia coli: 10 reactions.

1. 2 3 Dihydroxy 3 methylpentanoate hydro lyase, EC 4.2.1.9
   2,3-Dihydroxy-3-methylvalerate -> H2O + 3MOP  (cytosol)

2. 3-Isopropylmalate:NAD+ oxidoreductase, EC 1.1.1.85
   NAD + 3-Isopropylmalate <-> H+ + NADH + 2-isopropyl-3-oxosuccinate  (cytosol)

3. 2-Oxo-4-methyl-3-carboxypentanoate decarboxylation
   H+ + 2-isopropyl-3-oxosuccinate -> CO2 + 4MOP  (cytosol)
   Genes: unknown gene

4. 2 3 Dihydroxy 3 methylpentanoate NADP oxidoreductase, EC 1.1.1.86
   NADP + 2,3-Dihydroxy-3-methylvalerate <-> H+ + NADPH + (R)-3-Hydroxy-3-methyl-2-oxopentanoate  (cytosol)

5. (S)-2-Aceto-2-hydroxybutanoate:NADP+ oxidoreductase (isomerizing), EC 1.1.1.86
   2-Aceto-2-hydroxybutanoate <-> (R)-3-Hydroxy-3-methyl-2-oxopentanoate  (cytosol)

6. L-Valine:pyruvate aminotransferase, EC 2.6.1.66
   L-Valine + Pyruvate <-> L-Alanine + 3-Methyl-2-oxobutanoate  (cytosol)

7. 3-Carboxy-3-hydroxy-4-methylpentanoate 3-methyl-2-oxobutanoate-lyase, EC 2.3.3.13
   Acetyl-CoA + H2O + 3-Methyl-2-oxobutanoate -> H+ + CoA + 2-Isopropylmalate  (cytosol)

8. 2-Isopropylmalate hydro-lyase, EC 4.2.1.33
   2-Isopropylmalate <-> H2O + 2-Isopropylmaleate  (cytosol)

9. 3-Isopropylmalate hydro-lyase, EC 4.2.1.33
   3-Isopropylmalate <-> H2O + 2-Isopropylmaleate  (cytosol)

10. 2 3 Dihydroxy 3 methylbutanoate NADP oxidoreductase, EC 1.1.1.86
   NADP + 2,3-Dihydroxy-isovalerate <-> H+ + NADPH + 2-Oxo-3-hydroxyisovalerate  (cytosol)

Subsystem: Valine, leucine and isoleucine biosynthesis